One subsystem of SRR9275469.asm1 (Gibbons-Lab/2021_microbiome_course_data), a genome-scale metabolic model of an organism or community that the file does not name: 8 reactions and 4 genes.
The model file names no subsystems; reactions are grouped by the subsystem or pathway that their identifiers have in BiGG, VMH, KEGG or MetaCyc, so a group may be only a fragment of its pathway.

reaction | equation | compartment | EC | gene rule | PMID
Carboxymycobactin secretion  to periplasm | Carboxymycobactin T (R=8 carbon, final carbon is carboxyl group) [cytosol] + H+ [periplasm] → Carboxymycobactin T (R=8 carbon, final carbon is carboxyl group) [periplasm] + H+ [cytosol] | several | - | - | -
Carboxymycobactin secretion  to extracellular | Carboxymycobactin T (R=8 carbon, final carbon is carboxyl group) [periplasm] + H+ [periplasm] → Carboxymycobactin T (R=8 carbon, final carbon is carboxyl group) [extracellular space] + H+ [cytosol] | several | - | - | -
Iron transport from ferric dicitrate via ABC system  periplasm | ATP [cytosol] + Fe(III)dicitrate [periplasm] + H2O [cytosol] → ADP [cytosol] + Fe(III)dicitrate [cytosol] + H+ [cytosol] + Phosphate [cytosol] | several | - | k141_102_54 and k141_130_50 | -
Ferric dicitrate chelation | 2 Citrate + Iron (Fe3+) ⇌ Fe(III)dicitrate | cytosol | - | none (spontaneous) | -
Ferrypioverdine  Pputida specific  Ton dependent transport | Ferrypyoverdine P putida KT2440 specific [extracellular space] + H+ [periplasm] → Ferrypyoverdine P putida KT2440 specific [periplasm] + H+ [cytosol] | several | - | - | -
Ferrypyoverdine  dissociation reduction  Pputida specific | 2 Ferrypyoverdine P putida KT2440 specific + Reduced pyrroloquinoline-quinone ⇌ 2 Fe2+ + 2 H+ + Pyrroloquinoline-quinone + 2 Pyoverdine P putida specific | periplasm | - | - | -
Pyoverdine export system | ATP [cytosol] + H2O [cytosol] + Pyoverdine P putida specific [periplasm] → ADP [cytosol] + H+ [cytosol] + Phosphate [cytosol] + Pyoverdine P putida specific [extracellular space] | several | - | k141_122_27 and k141_166_19 | -
Ferripyoverdine complex formation  P putida KT2440 specific | Iron (Fe3+) + Pyoverdine P putida specific ⇌ Ferrypyoverdine P putida KT2440 specific | extracellular space | - | none (spontaneous) | -

Genes: k141_102_54, k141_130_50, k141_122_27, k141_166_19

Subsystem: Iron uptake and metabolism